oleate biosynthesis I (plants) in Malus domestica
Subsystem of Malus_domestica_SEED_model (dengxiao01/model_contorl), a genome-scale metabolic model of Malus domestica. It holds 5 reactions and 17 genes.
The model file names no subsystems; reactions are grouped by the subsystem or pathway that their identifiers have in BiGG, VMH, KEGG or MetaCyc, so a group may be only a fragment of its pathway.

1. acyl coa transferase (c18:1(c9)), EC 6.2.1.3
   ATP + CoA + Oleate => PPi + AMP + H+ + cis-octadec-9-enoyl-coa  (endoplasmic_Reticulum_0)
   Genes: MDP0000173687 or MDP0000181835 or MDP0000295671 or MDP0000180222 or MDP0000201853 or MDP0000159448 or MDP0000653037 or MDP0000225163

2. acyl coa transferase (c18:1(c9)), EC 6.2.1.3
   ATP + CoA + Oleate => PPi + AMP + H+ + cis-octadec-9-enoyl-coa  (peroxisome_0)
   Genes: MDP0000173687 or MDP0000181835 or MDP0000295671 or MDP0000180222 or MDP0000201853 or MDP0000159448 or MDP0000653037 or MDP0000225163

3. RXN-7903, EC 1.14.19.2
   O2 + Stearoyl-[acyl-carrier protein] + Reduced-ferredoxins <=> 2 H2O + O-(S-(9Z)-octadecenoylpantetheine-4'-phosphoryl)-L-serine residue + Oxidized-ferredoxins  (stroma_0)
   Genes: MDP0000148102 or MDP0000167510 or MDP0000253638

4. oleoyl acyl carrier protein hydrolase d0, EC 3.1.2.14
   H2O + H+ + O-(S-(9Z)-octadecenoylpantetheine-4'-phosphoryl)-L-serine residue <=> Oleate + ACP  (stroma_0)
   Genes: MDP0000298759 or MDP0000951278 or MDP0000912251 or MDP0000294705 or MDP0000943090 or MDP0000200228

5. acyl coa transferase (c18:1(c9)), EC 6.2.1.3
   ATP + CoA + Oleate => PPi + AMP + H+ + cis-octadec-9-enoyl-coa  (stroma_0)
   Genes: MDP0000173687 or MDP0000181835 or MDP0000295671 or MDP0000180222 or MDP0000201853 or MDP0000159448 or MDP0000653037 or MDP0000225163

Genes: MDP0000173687, MDP0000181835, MDP0000295671, MDP0000180222, MDP0000201853, MDP0000159448, MDP0000653037, MDP0000225163, MDP0000298759, MDP0000951278, MDP0000912251, MDP0000294705, MDP0000943090, MDP0000200228, MDP0000148102, MDP0000167510, MDP0000253638